One subsystem of M_xanthus_model_V5_3 (BondonMickael/M_xanthus-E_coli-Predation), a genome-scale metabolic model of an organism or community that the file does not name: 8 reactions and 5 genes.
The model file names no subsystems; reactions are grouped by the subsystem or pathway that their identifiers have in BiGG, VMH, KEGG or MetaCyc, so a group may be only a fragment of its pathway.

- H2O + two disacharide linked murein units, tetrapeptide corsslinked tetrapeptide (A2pm->D-ala) (middle of chain) ⇌ two linked disacharide tetrapeptide murein units (uncrosslinked, middle of chain) in the cytosol. murein D,D-endopeptidase (murein4px4p) (periplasm), encoded by MXAN_1070 and MXAN_3130.
- N-Acetyl-D-glucosamine(anhydrous)N-Acetylmuramyl-tripeptide + H2O ⇌ L-alanine-D-glutamate-meso-2,6-diaminoheptanedioate + N-Acetyl-D-glucosamine(anhydrous)N-Acetylmuramic acid in the cytosol. N-Acetyl-D-glucosamine(anhydrous)N-Acetylmuramyl-tripeptide amidase, encoded by MXAN_2003.
- 1,6-anhydrous-N-Acetylmuramyl-tripeptide + H2O ⇌ L-alanine-D-glutamate-meso-2,6-diaminoheptanedioate + 1,6-anhydrous-N-Acetylmuramate in the cytosol. anhydrous-N-Acetylmuramyl-tripeptide amidase, encoded by MXAN_2003.
- 1,6-anhydrous-N-Acetylmuramyl-tetrapeptide + H2O ⇌ L-alanine-D-glutamate-meso-2,6-diaminoheptanedioate-D-alanine + 1,6-anhydrous-N-Acetylmuramate in the cytosol. anhydrous-N-Acetylmuramyl-tetrapeptide amidase, encoded by MXAN_2003.
- L-alanine-D-glutamate-meso-2,6-diaminoheptanedioate-D-alanine + ATP + UDP-MurNAc → ADP + H+ + Phosphate + UDP-N-acetylmuramoyl-L-alanyl-D-gamma-glutamyl-meso-2,6-diaminopimelate-D-alanine in the cytosol. UDP-N-acetylmuramate:L-alanyl-gamma-D-glutamyl-meso-diaminopimelate-D-alanine ligase, encoded by MXAN_1912.
- H2O + UDP-N-acetylmuramoyl-L-alanyl-D-gamma-glutamyl-meso-2,6-diaminopimelate-D-alanine ⇌ D-Alanine + UDP-N-acetylmuramoyl-L-alanyl-D-gamma-glutamyl-meso-2-6-diaminopimelate in the cytosol. UDP-N-acetylmuramoyl-L-alanyl-D-gamma-glutamyl-meso-2,6-diaminopimelate-D-alanine L,D-carboxypeptidase, encoded by MXAN_1910.
- N-Acetyl-D-glucosamine(anhydrous)N-Acetylmuramyl-tetrapeptide + H2O ⇌ L-alanine-D-glutamate-meso-2,6-diaminoheptanedioate-D-alanine + N-Acetyl-D-glucosamine(anhydrous)N-Acetylmuramic acid in the cytosol. N-Acetyl-D-glucosamine(anhydrous)N-Acetylmuramyl-tetrapeptide amidase, encoded by MXAN_2003.
- H2O + three disacharide linked murein units (tetrapeptide crosslinked tetrapeptide (A2pm->D-ala) & tetrapeptide corsslinked tetrapeptide (A2pm->D-ala)) (middle of chain) ⇌ three disacharide linked murein units (tetrapeptide crosslinked tetrapeptide (A2pm->D-ala), one uncrosslinked tetrapaptide) (middle of chain) in the cytosol. murein D,D-endopeptidase (murein4px4px4p) (periplasm), encoded by MXAN_1070 and MXAN_3130.

Subsystem: Murein Recycling